Transport, solvent extrusion in an organism or community that the file does not name
Subsystem of 1208 (emmaatlls/git_repository_emma), a genome-scale metabolic model of an organism or community that the file does not name. It holds 17 reactions and 4 genes.
The model file names no subsystems; reactions are grouped by the subsystem or pathway that their identifiers have in BiGG, VMH, KEGG or MetaCyc, so a group may be only a fragment of its pathway.

1. Ampicilin  transport out via proton antiport TtgABC system  periplasmexternal (APCt6)
   Ampicillin [periplasm] + H+ [periplasm] -> Ampicillin [extracellular space] + H+ [cytosol]
   Genes: GJPKOK_02666

2. Chloramphenicol extrusion (CMt2ex)
   Chloramphenicol [cytosol] + H+ [periplasm] -> Chloramphenicol [extracellular space] + H+ [cytosol]
   Genes: GJPKOK_02666

3. Chloramphenicol extrusion via ABC system (CMtexabc)
   ATP [cytosol] + Chloramphenicol [cytosol] + H2O [cytosol] -> ADP [cytosol] + Chloramphenicol [extracellular space] + H+ [cytosol] + Phosphate [cytosol]
   Genes: GJPKOK_02668

4. Formaldehyde extrusion  pp (FALDtpp2)
   Formaldehyde [cytosol] + H+ [periplasm] -> Formaldehyde [periplasm] + H+ [cytosol]
   Genes: GJPKOK_03208

5. Indole 3 acetic acid export  periplasm (IND3ACtpp)
   H+ [periplasm] + Indole 3 acetate [cytosol] -> H+ [cytosol] + Indole 3 acetate [periplasm]

6. Indole transport out via proton antiport  cytosolexternal (INDOLEt5)
   H+ [periplasm] + Indole [cytosol] -> H+ [cytosol] + Indole [extracellular space]
   Genes: GJPKOK_02666

7. Indole transport out via proton antiport  periplasmexternal (INDOLEt6)
   H+ [periplasm] + Indole [periplasm] -> H+ [cytosol] + Indole [extracellular space]
   Genes: GJPKOK_02666

8. M xylene  transport out via proton antiport  cytosolexternal (MXYLt5)
   H+ [periplasm] + M-Xylene [cytosol] -> H+ [cytosol] + M-Xylene [extracellular space]
   Genes: GJPKOK_02666

9. M xylene transport out via proton antiport  periplasmexternal (MXYLt6)
   H+ [periplasm] + M-Xylene [periplasm] -> H+ [cytosol] + M-Xylene [extracellular space]
   Genes: GJPKOK_02666

10. Phenylethanol extrusiont via ABC system (PEALtabc)
   ATP [cytosol] + H2O [cytosol] + Phenylethyl alcohol [cytosol] -> ADP [cytosol] + H+ [cytosol] + Phenylethyl alcohol [extracellular space] + Phosphate [cytosol]
   Genes: GJPKOK_02668

11. P xylene  transport out via proton antiport  cytosolexternal (PXYLt5)
   H+ [periplasm] + P-methyltoluene [cytosol] -> H+ [cytosol] + P-methyltoluene [extracellular space]
   Genes: GJPKOK_02666

12. P xylene transport out via proton antiport  periplasmexternal (PXYLt6)
   H+ [periplasm] + P-methyltoluene [periplasm] -> H+ [cytosol] + P-methyltoluene [extracellular space]
   Genes: GJPKOK_02666

13. Toluene  transport out via proton antiport  cytosolexternal (TOLt5)
   H+ [periplasm] + Toluene [cytosol] -> H+ [cytosol] + Toluene [extracellular space]
   Genes: GJPKOK_02666

14. Toluene  transport out via proton antiport  cytosolperiplasm (TOLt7)
   H+ [periplasm] + Toluene [cytosol] -> H+ [cytosol] + Toluene [periplasm]
   Genes: GJPKOK_02714

15. Toluene transport out via proton antiport  periplasmexternal (TOLt6)
   H+ [periplasm] + Toluene [periplasm] -> H+ [cytosol] + Toluene [extracellular space]
   Genes: GJPKOK_02666

16. Tetracycline transport via TtgABC  system (TTRCYCt5)
   H+ [periplasm] + Tetracycline [cytosol] -> H+ [cytosol] + Tetracycline [extracellular space]
   Genes: GJPKOK_02666

17. Tetracycline Efflux  MSF (TTRCYCt7pp)
   H+ [periplasm] + Tetracycline [cytosol] -> H+ [cytosol] + Tetracycline [periplasm]
   Genes: GJPKOK_02714